# Metabolic pathways - Corynebacterium kalinowskii (part 1 of 6)
KEGG pathway ckw01100
Organism: Corynebacterium kalinowskii (Prokaryotes > Bacteria > Actinomycetota > Corynebacterium)
Genes are placed on KEGG's reference pathway by orthology. The organism may not use every step.
Class: Pathway map

## Fatty acid biosynthesis, elongation (module M00083, complete in this genome)
Step 1: Acetyl-[acyl-carrier protein] + Malonyl-[acyl-carrier protein] <=> Acetoacetyl-[acp]. Acetyl-[acyl-carrier protein] + Malonyl-[acyl-carrier protein] <=> Acetoacetyl-[acp] + CO2 + Acyl-carrier protein (R04355, EC 2.3.1.-). Catalysed by fatty acid synthase, bacteria type: kasB (CKALI_02715).
Step 2: Acetoacetyl-[acp] <=> (3R)-3-Hydroxybutanoyl-[acyl-carrier protein]. (3R)-3-Hydroxybutanoyl-[acyl-carrier protein] + NADP+ <=> Acetoacetyl-[acp] + NADPH + H+ (R04533, EC 1.1.1.100, 2.3.1.-). Catalysed by 3-oxoacyl-[acyl-carrier protein] reductase: fabG3 (CKALI_07200); fatty acid synthase, bacteria type: kasB.
Step 3: (3R)-3-Hydroxybutanoyl-[acyl-carrier protein] <=> But-2-enoyl-[acyl-carrier protein]. (3R)-3-Hydroxybutanoyl-[acyl-carrier protein] <=> But-2-enoyl-[acyl-carrier protein] + H2O (R04428, EC 2.3.1.-). Catalysed by fatty acid synthase, bacteria type: kasB.
Step 4: But-2-enoyl-[acyl-carrier protein] <=> Butyryl-[acp]. Butyryl-[acp] + NAD+ <=> But-2-enoyl-[acyl-carrier protein] + NADH + H+ (R04429, EC 2.3.1.-). Catalysed by fatty acid synthase, bacteria type: kasB.
Step 5: Butyryl-[acp] + Malonyl-[acyl-carrier protein] <=> 3-Oxohexanoyl-[acp]. Butyryl-[acp] + Malonyl-[acyl-carrier protein] <=> 3-Oxohexanoyl-[acp] + CO2 + Acyl-carrier protein (R04952, EC 2.3.1.-). Catalysed by fatty acid synthase, bacteria type: kasB.
Step 6: 3-Oxohexanoyl-[acp] <=> (3R)-3-Hydroxyhexanoyl-[acyl-carrier protein]. (3R)-3-Hydroxyhexanoyl-[acyl-carrier protein] + NADP+ <=> 3-Oxohexanoyl-[acp] + NADPH + H+ (R04953, EC 1.1.1.100, 2.3.1.-). Catalysed by 3-oxoacyl-[acyl-carrier protein] reductase: fabG3; fatty acid synthase, bacteria type: kasB.
Step 7: (3R)-3-Hydroxyhexanoyl-[acyl-carrier protein] <=> trans-Hex-2-enoyl-[acp]. (3R)-3-Hydroxyhexanoyl-[acyl-carrier protein] <=> trans-Hex-2-enoyl-[acp] + H2O (R04954, EC 2.3.1.-). Catalysed by fatty acid synthase, bacteria type: kasB.
Step 8: trans-Hex-2-enoyl-[acp] <=> Hexanoyl-[acp]. Hexanoyl-[acp] + NAD+ <=> trans-Hex-2-enoyl-[acp] + NADH + H+ (R04955, EC 2.3.1.-). Catalysed by fatty acid synthase, bacteria type: kasB.
Step 9: Hexanoyl-[acp] + Malonyl-[acyl-carrier protein] <=> 3-Oxooctanoyl-[acp]. Hexanoyl-[acp] + Malonyl-[acyl-carrier protein] <=> 3-Oxooctanoyl-[acp] + CO2 + Acyl-carrier protein (R04957, EC 2.3.1.-). Catalysed by fatty acid synthase, bacteria type: kasB.
Step 10: 3-Oxooctanoyl-[acp] <=> (3R)-3-Hydroxyoctanoyl-[acyl-carrier protein]. (3R)-3-Hydroxyoctanoyl-[acyl-carrier protein] + NADP+ <=> 3-Oxooctanoyl-[acp] + NADPH + H+ (R04536, EC 1.1.1.100, 2.3.1.-). Catalysed by 3-oxoacyl-[acyl-carrier protein] reductase: fabG3; fatty acid synthase, bacteria type: kasB.
Step 11: (3R)-3-Hydroxyoctanoyl-[acyl-carrier protein] <=> trans-Oct-2-enoyl-[acp]. (3R)-3-Hydroxyoctanoyl-[acyl-carrier protein] <=> trans-Oct-2-enoyl-[acp] + H2O (R04537, EC 2.3.1.-). Catalysed by fatty acid synthase, bacteria type: kasB.
Step 12: trans-Oct-2-enoyl-[acp] <=> Octanoyl-[acp]. Octanoyl-[acp] + NAD+ <=> trans-Oct-2-enoyl-[acp] + NADH + H+ (R04958, EC 2.3.1.-). Catalysed by fatty acid synthase, bacteria type: kasB.
Step 13: Octanoyl-[acp] + Malonyl-[acyl-carrier protein] <=> 3-Oxodecanoyl-[acp]. Octanoyl-[acp] + Malonyl-[acyl-carrier protein] <=> 3-Oxodecanoyl-[acp] + CO2 + Acyl-carrier protein (R04960, EC 2.3.1.-). Catalysed by fatty acid synthase, bacteria type: kasB.
Step 14: 3-Oxodecanoyl-[acp] <=> (3R)-3-Hydroxydecanoyl-[acyl-carrier protein]. (3R)-3-Hydroxydecanoyl-[acyl-carrier protein] + NADP+ <=> 3-Oxodecanoyl-[acp] + NADPH (R04534, EC 1.1.1.100, 2.3.1.-). Catalysed by 3-oxoacyl-[acyl-carrier protein] reductase: fabG3; fatty acid synthase, bacteria type: kasB.
Step 15: (3R)-3-Hydroxydecanoyl-[acyl-carrier protein] <=> trans-Dec-2-enoyl-[acp]. (3R)-3-Hydroxydecanoyl-[acyl-carrier protein] <=> trans-Dec-2-enoyl-[acp] + H2O (R04535, EC 2.3.1.-). Catalysed by fatty acid synthase, bacteria type: kasB.
Step 16: trans-Dec-2-enoyl-[acp] <=> Decanoyl-[acp]. Decanoyl-[acp] + NAD+ <=> trans-Dec-2-enoyl-[acp] + NADH + H+ (R04961, EC 2.3.1.-). Catalysed by fatty acid synthase, bacteria type: kasB.
Step 17: Decanoyl-[acp] + Malonyl-[acyl-carrier protein] <=> 3-Oxododecanoyl-[acp]. Decanoyl-[acp] + Malonyl-[acyl-carrier protein] <=> 3-Oxododecanoyl-[acp] + CO2 + Acyl-carrier protein (R04963, EC 2.3.1.-). Catalysed by fatty acid synthase, bacteria type: kasB.
Step 18: 3-Oxododecanoyl-[acp] <=> (3R)-3-Hydroxydodecanoyl-[acyl-carrier protein]. (3R)-3-Hydroxydodecanoyl-[acyl-carrier protein] + NADP+ <=> 3-Oxododecanoyl-[acp] + NADPH + H+ (R04964, EC 1.1.1.100, 2.3.1.-). Catalysed by 3-oxoacyl-[acyl-carrier protein] reductase: fabG3; fatty acid synthase, bacteria type: kasB.
Step 19: (3R)-3-Hydroxydodecanoyl-[acyl-carrier protein] <=> trans-Dodec-2-enoyl-[acp]. (3R)-3-Hydroxydodecanoyl-[acyl-carrier protein] <=> trans-Dodec-2-enoyl-[acp] + H2O (R04965, EC 2.3.1.-). Catalysed by fatty acid synthase, bacteria type: kasB.
Step 20: trans-Dodec-2-enoyl-[acp] <=> Dodecanoyl-[acyl-carrier protein]. Dodecanoyl-[acyl-carrier protein] + NAD+ <=> trans-Dodec-2-enoyl-[acp] + NADH + H+ (R04724, EC 2.3.1.-). Catalysed by fatty acid synthase, bacteria type: kasB.
Step 21: Dodecanoyl-[acyl-carrier protein] + Malonyl-[acyl-carrier protein] <=> 3-Oxotetradecanoyl-[acp]. Dodecanoyl-[acyl-carrier protein] + Malonyl-[acyl-carrier protein] <=> 3-Oxotetradecanoyl-[acp] + CO2 + Acyl-carrier protein (R04726, EC 2.3.1.-). Catalysed by fatty acid synthase, bacteria type: kasB.
Step 22: 3-Oxotetradecanoyl-[acp] <=> (3R)-3-Hydroxytetradecanoyl-[acyl-carrier protein]. (3R)-3-Hydroxytetradecanoyl-[acyl-carrier protein] + NADP+ <=> 3-Oxotetradecanoyl-[acp] + NADPH + H+ (R04566, EC 1.1.1.100, 2.3.1.-). Catalysed by 3-oxoacyl-[acyl-carrier protein] reductase: fabG3; fatty acid synthase, bacteria type: kasB.
Step 23: (3R)-3-Hydroxytetradecanoyl-[acyl-carrier protein] <=> trans-Tetradec-2-enoyl-[acp]. (3R)-3-Hydroxytetradecanoyl-[acyl-carrier protein] <=> trans-Tetradec-2-enoyl-[acp] + H2O (R04568, EC 2.3.1.-). Catalysed by fatty acid synthase, bacteria type: kasB.
Step 24: trans-Tetradec-2-enoyl-[acp] <=> Tetradecanoyl-[acp]. Tetradecanoyl-[acp] + NAD+ <=> trans-Tetradec-2-enoyl-[acp] + NADH + H+ (R04966, EC 2.3.1.-). Catalysed by fatty acid synthase, bacteria type: kasB.
Step 25: Tetradecanoyl-[acp] + Malonyl-[acyl-carrier protein] <=> 3-Oxohexadecanoyl-[acp]. Tetradecanoyl-[acp] + Malonyl-[acyl-carrier protein] <=> 3-Oxohexadecanoyl-[acp] + CO2 + Acyl-carrier protein (R04968, EC 2.3.1.-). Catalysed by fatty acid synthase, bacteria type: kasB.
Step 26: 3-Oxohexadecanoyl-[acp] <=> (3R)-3-Hydroxypalmitoyl-[acyl-carrier protein]. (3R)-3-Hydroxypalmitoyl-[acyl-carrier protein] + NADP+ <=> 3-Oxohexadecanoyl-[acp] + NADPH + H+ (R04543, EC 1.1.1.100, 2.3.1.-). Catalysed by 3-oxoacyl-[acyl-carrier protein] reductase: fabG3; fatty acid synthase, bacteria type: kasB.
Step 27: (3R)-3-Hydroxypalmitoyl-[acyl-carrier protein] <=> trans-Hexadec-2-enoyl-[acp]. (3R)-3-Hydroxypalmitoyl-[acyl-carrier protein] <=> trans-Hexadec-2-enoyl-[acp] + H2O (R04544, EC 2.3.1.-). Catalysed by fatty acid synthase, bacteria type: kasB.
Step 28: trans-Hexadec-2-enoyl-[acp] <=> Hexadecanoyl-[acp]. Hexadecanoyl-[acp] + NAD+ <=> trans-Hexadec-2-enoyl-[acp] + NADH + H+ (R04969, EC 2.3.1.-). Catalysed by fatty acid synthase, bacteria type: kasB.

## Citrate cycle (TCA cycle, Krebs cycle) (module M00009, complete in this genome)
Step 1: Acetyl-CoA + Oxaloacetate <=> Citrate. Citrate + CoA <=> Acetyl-CoA + H2O + Oxaloacetate (R00351, EC 2.3.3.1). Catalysed by citrate synthase: gltA2 (CKALI_08705).
Step 2: Citrate <=> Isocitrate. Citrate <=> cis-Aconitate + H2O (R01325, EC 4.2.1.3). Catalysed by aconitate hydratase A / 2-methylisocitrate dehydratase: acn (CKALI_05890). Then: Isocitrate <=> cis-Aconitate + H2O (R01900, EC 4.2.1.3). Catalysed by aconitate hydratase A / 2-methylisocitrate dehydratase: acn. Alternatively: Citrate <=> Isocitrate (R01324, EC 4.2.1.3). Catalysed by aconitate hydratase A / 2-methylisocitrate dehydratase: acn.
Step 3: Isocitrate <=> 2-Oxoglutarate. Isocitrate + NADP+ <=> Oxalosuccinate + NADPH + H+ (R01899, EC 1.1.1.42). Catalysed by isocitrate dehydrogenase: icd (CKALI_09560). Then: Oxalosuccinate <=> 2-Oxoglutarate + CO2 (R00268, EC 1.1.1.42). Catalysed by isocitrate dehydrogenase: icd. Alternatively: Isocitrate + NADP+ <=> 2-Oxoglutarate + CO2 + NADPH + H+ (R00267, EC 1.1.1.42). Catalysed by isocitrate dehydrogenase: icd.
Step 4: 2-Oxoglutarate + Enzyme N6-(lipoyl)lysine => [Dihydrolipoyllysine-residue succinyltransferase] S-succinyldihydrolipoyllysine. 2-Oxoglutarate + Thiamin diphosphate <=> 3-Carboxy-1-hydroxypropyl-ThPP + CO2 (R00621, EC 1.2.4.2). Catalysed by multifunctional 2-oxoglutarate metabolism enzyme: odhA (CKALI_04280). Then: 3-Carboxy-1-hydroxypropyl-ThPP + Enzyme N6-(lipoyl)lysine <=> [Dihydrolipoyllysine-residue succinyltransferase] S-succinyldihydrolipoyllysine + Thiamin diphosphate (R03316, EC 1.2.4.2). Catalysed by multifunctional 2-oxoglutarate metabolism enzyme: odhA. Alternatively: 2-Oxoglutarate + Enzyme N6-(lipoyl)lysine <=> [Dihydrolipoyllysine-residue succinyltransferase] S-succinyldihydrolipoyllysine + CO2 (R01700, EC 1.2.4.2). Catalysed by multifunctional 2-oxoglutarate metabolism enzyme: odhA.
Step 5: [Dihydrolipoyllysine-residue succinyltransferase] S-succinyldihydrolipoyllysine => Succinyl-CoA + Enzyme N6-(dihydrolipoyl)lysine. Succinyl-CoA + Enzyme N6-(dihydrolipoyl)lysine <=> CoA + [Dihydrolipoyllysine-residue succinyltransferase] S-succinyldihydrolipoyllysine (R02570, EC 2.3.1.61). Catalysed by multifunctional 2-oxoglutarate metabolism enzyme: odhA.
Step 6: Enzyme N6-(dihydrolipoyl)lysine <=> Enzyme N6-(lipoyl)lysine. Enzyme N6-(dihydrolipoyl)lysine + NAD+ <=> Enzyme N6-(lipoyl)lysine + NADH + H+ (R07618, EC 1.8.1.4). Catalysed by dihydrolipoyl dehydrogenase: lpd (CKALI_10660).
Step 7: Succinyl-CoA <=> Succinate. Succinyl-CoA + Acetate <=> Acetyl-CoA + Succinate (R10343, EC 2.8.3.18). Catalysed by succinyl-CoA:acetate CoA-transferase: cat1 (CKALI_00475), cat2 (CKALI_02170).
Step 8: Succinate <=> Fumarate. Quinone + Succinate <=> Hydroquinone + Fumarate (R02164, EC 1.3.5.1). Catalysed by succinate dehydrogenase flavoprotein subunit: frdA (CKALI_10640); succinate dehydrogenase iron-sulfur subunit: frdB (CKALI_10635); succinate dehydrogenase cytochrome b subunit: CKALI_10645.
Step 9: Fumarate <=> (S)-Malate. (S)-Malate <=> Fumarate + H2O (R01082, EC 4.2.1.2). Catalysed by fumarate hydratase, class II: fumC (CKALI_07895).
Step 10: (S)-Malate <=> Oxaloacetate. (S)-Malate + NAD+ <=> Oxaloacetate + NADH + H+ (R00342, EC 1.1.1.37). Catalysed by malate dehydrogenase: mdh (CKALI_02960). Alternatively: (S)-Malate + Quinone <=> Oxaloacetate + Hydroquinone (R00361, EC 1.1.5.4). Catalysed by malate dehydrogenase (quinone): mqo (CKALI_07050).

## Tetrahydrofolate biosynthesis, GTP => THF (module M00126, complete in this genome)
Step 1: GTP <=> Formamidopyrimidine nucleoside triphosphate. GTP + H2O <=> Formamidopyrimidine nucleoside triphosphate (R00428, EC 3.5.4.16). Catalysed by GTP cyclohydrolase IA: folE (CKALI_01780).
Step 2: Formamidopyrimidine nucleoside triphosphate <=> 2,5-Diaminopyrimidine nucleoside triphosphate. Formamidopyrimidine nucleoside triphosphate + H2O <=> 2,5-Diaminopyrimidine nucleoside triphosphate + Formate (R05046, EC 3.5.4.16). Catalysed by GTP cyclohydrolase IA: folE.
Step 3: 2,5-Diaminopyrimidine nucleoside triphosphate <=> 2,5-Diamino-6-(5'-triphosphoryl-3',4'-trihydroxy-2'-oxopentyl)-amino-4-oxopyrimidine (R05048, EC 3.5.4.16). Catalysed by GTP cyclohydrolase IA: folE.
Step 4: 2,5-Diamino-6-(5'-triphosphoryl-3',4'-trihydroxy-2'-oxopentyl)-amino-4-oxopyrimidine <=> 7,8-Dihydroneopterin 3'-triphosphate. 7,8-Dihydroneopterin 3'-triphosphate + H2O <=> 2,5-Diamino-6-(5'-triphosphoryl-3',4'-trihydroxy-2'-oxopentyl)-amino-4-oxopyrimidine (R04639, EC 3.5.4.16). Catalysed by GTP cyclohydrolase IA: folE.
Step 5: 7,8-Dihydroneopterin 3'-triphosphate <=> Dihydroneopterin phosphate. Reaction R04638. No gene is listed for this step.
Step 6: Dihydroneopterin phosphate <=> 7,8-Dihydroneopterin. Reaction R04621. No gene is listed for this step.
  Alternative to steps 5-6: 7,8-Dihydroneopterin 3'-triphosphate <=> 7,8-Dihydroneopterin. 7,8-Dihydroneopterin 3'-triphosphate + 3 H2O <=> 7,8-Dihydroneopterin + 3 Orthophosphate (R04620, EC 3.1.3.1). Catalysed by alkaline phosphatase D: pld1 (CKALI_01850), pld2 (CKALI_11550).
Step 7: 7,8-Dihydroneopterin <=> 6-(Hydroxymethyl)-7,8-dihydropterin. 7,8-Dihydroneopterin <=> Glycolaldehyde + 6-(Hydroxymethyl)-7,8-dihydropterin (R03504, EC 4.1.2.25). Catalysed by 7,8-dihydroneopterin aldolase/epimerase/oxygenase: folB (CKALI_01790).
Step 8: 6-(Hydroxymethyl)-7,8-dihydropterin <=> 6-Hydroxymethyl-7,8-dihydropterin diphosphate. ATP + 6-(Hydroxymethyl)-7,8-dihydropterin <=> AMP + 6-Hydroxymethyl-7,8-dihydropterin diphosphate (R03503, EC 2.7.6.3). Catalysed by 2-amino-4-hydroxy-6-hydroxymethyldihydropteridine diphosphokinase: folK (CKALI_01795).
Step 9: From the product of step 7: 6-(Hydroxymethyl)-7,8-dihydropterin <=> Dihydropteroate. 6-(Hydroxymethyl)-7,8-dihydropterin + 4-Aminobenzoate <=> Dihydropteroate + H2O (R03066, EC 2.5.1.15). Catalysed by dihydropteroate synthase: folP2 (CKALI_01785), folP3 (CKALI_07670); dihydropteroate synthase type 2: folP1 (CKALI_00270).
Step 10: From the product of step 8: 6-Hydroxymethyl-7,8-dihydropterin diphosphate <=> Dihydropteroate. 6-Hydroxymethyl-7,8-dihydropterin diphosphate + 4-Aminobenzoate <=> Diphosphate + Dihydropteroate (R03067, EC 2.5.1.15). Catalysed by dihydropteroate synthase: folP2, folP3; dihydropteroate synthase type 2: folP1.
Step 11: Dihydropteroate <=> Dihydrofolate. ATP + Dihydropteroate + L-Glutamate <=> ADP + Orthophosphate + Dihydrofolate (R02237, EC 6.3.2.12, 6.3.2.17). Catalysed by dihydrofolate synthase / folylpolyglutamate synthase: fgs (CKALI_02985).
Step 12: Dihydrofolate <=> Tetrahydrofolate. Tetrahydrofolate + NAD+ <=> Dihydrofolate + NADH + H+ (R00936, EC 1.5.1.3). Catalysed by dihydrofolate reductase: folA (CKALI_08605). Alternatively: Tetrahydrofolate + NADP+ <=> Dihydrofolate + NADPH + H+ (R00939, EC 1.5.1.3). Catalysed by dihydrofolate reductase: folA.

## De novo purine biosynthesis, PRPP + glutamine => IMP (module M00048, complete in this genome)
Step 1: 5-Phospho-alpha-D-ribose 1-diphosphate + L-Glutamine <=> 5-Phosphoribosylamine. 5-Phosphoribosylamine + Diphosphate + L-Glutamate <=> L-Glutamine + 5-Phospho-alpha-D-ribose 1-diphosphate + H2O (R01072, EC 2.4.2.14). Catalysed by amidophosphoribosyltransferase: purF (CKALI_02100).
Step 2: 5-Phosphoribosylamine <=> 5'-Phosphoribosylglycinamide. ATP + 5-Phosphoribosylamine + Glycine <=> ADP + Orthophosphate + 5'-Phosphoribosylglycinamide (R04144, EC 6.3.4.13). Catalysed by phosphoribosylamine---glycine ligase: purD (CKALI_02030).
Step 3: 5'-Phosphoribosylglycinamide <=> 5'-Phosphoribosyl-N-formylglycinamide. 10-Formyltetrahydrofolate + 5'-Phosphoribosylglycinamide <=> Tetrahydrofolate + 5'-Phosphoribosyl-N-formylglycinamide (R04325, EC 2.1.2.2). Catalysed by phosphoribosylglycinamide formyltransferase 1: purN (CKALI_08530). Alternatively: Formate + ATP + 5'-Phosphoribosylglycinamide <=> ADP + Orthophosphate + 5'-Phosphoribosyl-N-formylglycinamide (R06974, EC 6.3.1.21). Catalysed by phosphoribosylglycinamide formyltransferase 2: purT (CKALI_01530).
Step 4: 5'-Phosphoribosyl-N-formylglycinamide <=> 2-(Formamido)-N1-(5'-phosphoribosyl)acetamidine. ATP + 5'-Phosphoribosyl-N-formylglycinamide + L-Glutamine + H2O <=> ADP + Orthophosphate + 2-(Formamido)-N1-(5'-phosphoribosyl)acetamidine + L-Glutamate (R04463, EC 6.3.5.3). Catalysed by phosphoribosylformylglycinamidine synthase: purL (CKALI_08835).
Step 5: 2-(Formamido)-N1-(5'-phosphoribosyl)acetamidine <=> Aminoimidazole ribotide. ATP + 2-(Formamido)-N1-(5'-phosphoribosyl)acetamidine <=> ADP + Orthophosphate + Aminoimidazole ribotide (R04208, EC 6.3.3.1). Catalysed by phosphoribosylformylglycinamidine cyclo-ligase: purM (CKALI_02105).
Step 6: Aminoimidazole ribotide <=> 5-Carboxyamino-1-(5-phospho-D-ribosyl)imidazole. ATP + Aminoimidazole ribotide + HCO3- <=> ADP + Orthophosphate + 5-Carboxyamino-1-(5-phospho-D-ribosyl)imidazole (R07404, EC 6.3.4.18). Catalysed by 5-(carboxyamino)imidazole ribonucleotide synthase: purK (CKALI_09355).
Step 7: 5-Carboxyamino-1-(5-phospho-D-ribosyl)imidazole <=> 1-(5-Phospho-D-ribosyl)-5-amino-4-imidazolecarboxylate (R07405, EC 5.4.99.18). Catalysed by 5-(carboxyamino)imidazole ribonucleotide mutase: purE (CKALI_09350).
Step 8: 1-(5-Phospho-D-ribosyl)-5-amino-4-imidazolecarboxylate <=> 1-(5'-Phosphoribosyl)-5-amino-4-(N-succinocarboxamide)-imidazole. ATP + 1-(5-Phospho-D-ribosyl)-5-amino-4-imidazolecarboxylate + L-Aspartate <=> ADP + Orthophosphate + 1-(5'-Phosphoribosyl)-5-amino-4-(N-succinocarboxamide)-imidazole (R04591, EC 6.3.2.6). Catalysed by phosphoribosylaminoimidazole-succinocarboxamide synthase: purC (CKALI_02050).
Step 9: 1-(5'-Phosphoribosyl)-5-amino-4-(N-succinocarboxamide)-imidazole <=> 1-(5'-Phosphoribosyl)-5-amino-4-imidazolecarboxamide. 1-(5'-Phosphoribosyl)-5-amino-4-(N-succinocarboxamide)-imidazole <=> Fumarate + 1-(5'-Phosphoribosyl)-5-amino-4-imidazolecarboxamide (R04559, EC 4.3.2.2). Catalysed by adenylosuccinate lyase: purB (CKALI_02045).
Step 10: 1-(5'-Phosphoribosyl)-5-amino-4-imidazolecarboxamide <=> 1-(5'-Phosphoribosyl)-5-formamido-4-imidazolecarboxamide. 10-Formyltetrahydrofolate + 1-(5'-Phosphoribosyl)-5-amino-4-imidazolecarboxamide <=> Tetrahydrofolate + 1-(5'-Phosphoribosyl)-5-formamido-4-imidazolecarboxamide (R04560, EC 2.1.2.3). Catalysed by phosphoribosylaminoimidazolecarboxamide formyltransferase / IMP cyclohydrolase: purH (CKALI_08525).
Step 11: 1-(5'-Phosphoribosyl)-5-formamido-4-imidazolecarboxamide <=> IMP. IMP + H2O <=> 1-(5'-Phosphoribosyl)-5-formamido-4-imidazolecarboxamide (R01127, EC 3.5.4.10). Catalysed by phosphoribosylaminoimidazolecarboxamide formyltransferase / IMP cyclohydrolase: purH.

## Pentose phosphate pathway (Pentose phosphate cycle) (module M00004, complete in this genome)
Step 1: beta-D-Glucose 6-phosphate <=> D-Glucono-1,5-lactone 6-phosphate. beta-D-Glucose 6-phosphate + NADP+ <=> D-Glucono-1,5-lactone 6-phosphate + NADPH + H+ (R02736, EC 1.1.1.363, 1.1.1.49). Catalysed by glucose-6-phosphate 1-dehydrogenase: zwf (CKALI_06020). Alternatively: beta-D-Glucose 6-phosphate + NAD+ <=> D-Glucono-1,5-lactone 6-phosphate + NADH + H+ (R10907, EC 1.1.1.363). Catalysed by glucose-6-phosphate 1-dehydrogenase: zwf.
Step 2: D-Glucono-1,5-lactone 6-phosphate <=> 6-Phospho-D-gluconate. D-Glucono-1,5-lactone 6-phosphate + H2O <=> 6-Phospho-D-gluconate (R02035, EC 3.1.1.31). Catalysed by 6-phosphogluconolactonase: pgl (CKALI_06030).
Step 3: 6-Phospho-D-gluconate <=> D-Ribulose 5-phosphate. 6-Phospho-D-gluconate + NADP+ <=> D-Ribulose 5-phosphate + CO2 + NADPH + H+ (R01528, EC 1.1.1.44). Catalysed by 6-phosphogluconate dehydrogenase: gndA (CKALI_05425). Alternatively: 6-Phospho-D-gluconate + NAD+ <=> D-Ribulose 5-phosphate + CO2 + NADH + H+ (R10221, EC 1.1.1.343). Catalysed by 6-phosphogluconate dehydrogenase: gndA.
Step 4: D-Ribulose 5-phosphate <=> D-Xylulose 5-phosphate (R01529, EC 5.1.3.1). Catalysed by ribulose-phosphate 3-epimerase: rpe (CKALI_06105).
Step 5: From the product of step 3: D-Ribulose 5-phosphate <=> D-Ribose 5-phosphate. D-Ribose 5-phosphate <=> D-Ribulose 5-phosphate (R01056, EC 5.3.1.6). Catalysed by ribose 5-phosphate isomerase B: rpiB (CKALI_02895).
Step 6: D-Ribose 5-phosphate + D-Xylulose 5-phosphate <=> Sedoheptulose 7-phosphate + D-Glyceraldehyde 3-phosphate. Sedoheptulose 7-phosphate + D-Glyceraldehyde 3-phosphate <=> D-Ribose 5-phosphate + D-Xylulose 5-phosphate (R01641, EC 2.2.1.1). Catalysed by transketolase: tkt (CKALI_06010).
Step 7: Sedoheptulose 7-phosphate + D-Glyceraldehyde 3-phosphate <=> D-Erythrose 4-phosphate + D-Fructose 6-phosphate (R08575, EC 2.2.1.2). Catalysed by transaldolase: tal (CKALI_06015).
Step 8: D-Erythrose 4-phosphate + D-Xylulose 5-phosphate <=> D-Fructose 6-phosphate + D-Glyceraldehyde 3-phosphate. D-Fructose 6-phosphate + D-Glyceraldehyde 3-phosphate <=> D-Erythrose 4-phosphate + D-Xylulose 5-phosphate (R01067, EC 2.2.1.1). Catalysed by transketolase: tkt.
Step 9: D-Fructose 6-phosphate <=> alpha-D-Glucose 6-phosphate. alpha-D-Glucose 6-phosphate <=> D-Fructose 6-phosphate (R13199, EC 5.3.1.9). Catalysed by glucose-6-phosphate isomerase: pgi (CKALI_08555).
Step 10: alpha-D-Glucose 6-phosphate <=> beta-D-Glucose 6-phosphate (R02739, EC 5.3.1.9). Catalysed by glucose-6-phosphate isomerase: pgi.

## Valine/isoleucine biosynthesis, pyruvate => valine / 2-oxobutanoate => isoleucine (module M00019, complete in this genome)
Step 1: Pyruvate <=> (S)-2-Acetolactate. (S)-2-Acetolactate + CO2 <=> 2 Pyruvate (R00226, EC 2.2.1.6). Catalysed by acetolactate synthase I/II/III large subunit: ilvB (CKALI_04805); acetolactate synthase I/III small subunit: ilvH (CKALI_04810).
Step 2: (S)-2-Acetolactate <=> 3-Hydroxy-3-methyl-2-oxobutanoic acid (R05071, EC 1.1.1.86). Catalysed by ketol-acid reductoisomerase: ilvC (CKALI_04815).
Step 3: 3-Hydroxy-3-methyl-2-oxobutanoic acid => (R)-2,3-Dihydroxy-3-methylbutanoate. (R)-2,3-Dihydroxy-3-methylbutanoate + NADP+ <=> 3-Hydroxy-3-methyl-2-oxobutanoic acid + NADPH + H+ (R04440, EC 1.1.1.86). Catalysed by ketol-acid reductoisomerase: ilvC.
  Alternative to steps 2-3: (S)-2-Acetolactate => (R)-2,3-Dihydroxy-3-methylbutanoate. (R)-2,3-Dihydroxy-3-methylbutanoate + NADP+ <=> (S)-2-Acetolactate + NADPH + H+ (R04439, EC 1.1.1.86). Catalysed by ketol-acid reductoisomerase: ilvC.
Step 4: (R)-2,3-Dihydroxy-3-methylbutanoate <=> 3-Methyl-2-oxobutanoic acid. (R)-2,3-Dihydroxy-3-methylbutanoate <=> 3-Methyl-2-oxobutanoic acid + H2O (R04441, EC 4.2.1.9). Catalysed by dihydroxy-acid dehydratase: ilvD (CKALI_04795).
Step 5: 3-Methyl-2-oxobutanoic acid <=> L-Valine. L-Valine + 2-Oxoglutarate <=> 3-Methyl-2-oxobutanoic acid + L-Glutamate (R01214, EC 2.6.1.42). Catalysed by branched-chain amino acid aminotransferase: ilvE (CKALI_04010).
Step 6: New starting compound: 2-Oxobutanoate <=> (S)-2-Aceto-2-hydroxybutanoate. Pyruvate + 2-Oxobutanoate <=> (S)-2-Aceto-2-hydroxybutanoate + CO2 (R08648, EC 2.2.1.6). Catalysed by acetolactate synthase I/II/III large subunit: ilvB; acetolactate synthase I/III small subunit: ilvH.
Step 7: (S)-2-Aceto-2-hydroxybutanoate <=> (R)-3-Hydroxy-3-methyl-2-oxopentanoate (R05069, EC 1.1.1.86). Catalysed by ketol-acid reductoisomerase: ilvC.
Step 8: (R)-3-Hydroxy-3-methyl-2-oxopentanoate => (R)-2,3-Dihydroxy-3-methylpentanoate. (R)-2,3-Dihydroxy-3-methylpentanoate + NADP+ <=> (R)-3-Hydroxy-3-methyl-2-oxopentanoate + NADPH + H+ (R05068, EC 1.1.1.86). Catalysed by ketol-acid reductoisomerase: ilvC.
Step 9: (R)-2,3-Dihydroxy-3-methylpentanoate <=> (S)-3-Methyl-2-oxopentanoic acid. (R)-2,3-Dihydroxy-3-methylpentanoate <=> (S)-3-Methyl-2-oxopentanoic acid + H2O (R05070, EC 4.2.1.9). Catalysed by dihydroxy-acid dehydratase: ilvD.
Step 10: (S)-3-Methyl-2-oxopentanoic acid <=> L-Isoleucine. L-Isoleucine + 2-Oxoglutarate <=> (S)-3-Methyl-2-oxopentanoic acid + L-Glutamate (R02199, EC 2.6.1.42). Catalysed by branched-chain amino acid aminotransferase: ilvE.

## Glycolysis (Embden-Meyerhof pathway), glucose => pyruvate (module M00001, complete in this genome)
Step 1: alpha-D-Glucose <=> alpha-D-Glucose 6-phosphate. ATP + alpha-D-Glucose <=> ADP + alpha-D-Glucose 6-phosphate (R01786, EC 2.7.1.2). Catalysed by glucokinase: nagK (CKALI_02640), glkA (CKALI_04090). Alternatively: Polyphosphate + alpha-D-Glucose <=> Polyphosphate + alpha-D-Glucose 6-phosphate (R02189, EC 2.7.1.63). Catalysed by polyphosphate glucokinase: ppgK (CKALI_06615).
Step 2: alpha-D-Glucose 6-phosphate <=> D-Fructose 6-phosphate. Reaction R13199 (pgi), as in step 9 of module M00004.
Step 3: D-Fructose 6-phosphate <=> D-Fructose 1,6-bisphosphate. ATP + D-Fructose 6-phosphate <=> ADP + D-Fructose 1,6-bisphosphate (R00756, EC 2.7.1.11). Catalysed by ATP-dependent phosphofructokinase / diphosphate-dependent phosphofructokinase: pfkA (CKALI_04755).
Step 4: D-Fructose 1,6-bisphosphate <=> Glycerone phosphate + D-Glyceraldehyde 3-phosphate (R01068, EC 4.1.2.13). Catalysed by fructose-bisphosphate aldolase, class II: fba (CKALI_01480).
Step 5: Glycerone phosphate <=> D-Glyceraldehyde 3-phosphate. D-Glyceraldehyde 3-phosphate <=> Glycerone phosphate (R01015, EC 5.3.1.1). Catalysed by triosephosphate isomerase (TIM): tpiA (CKALI_06045).
Step 6: D-Glyceraldehyde 3-phosphate <=> 3-Phospho-D-glyceroyl phosphate. D-Glyceraldehyde 3-phosphate + Orthophosphate + NAD+ <=> 3-Phospho-D-glyceroyl phosphate + NADH + H+ (R01061, EC 1.2.1.12). Catalysed by glyceraldehyde 3-phosphate dehydrogenase (phosphorylating): gap1 (CKALI_06055), gap2 (CKALI_08155).
Step 7: 3-Phospho-D-glyceroyl phosphate <=> 3-Phospho-D-glycerate. ATP + 3-Phospho-D-glycerate <=> ADP + 3-Phospho-D-glyceroyl phosphate (R01512, EC 2.7.2.3). Catalysed by phosphoglycerate kinase: pgk (CKALI_06050).
Step 8: 3-Phospho-D-glycerate <=> 2-Phospho-D-glycerate. 2-Phospho-D-glycerate <=> 3-Phospho-D-glycerate (R01518, EC 5.4.2.11). Catalysed by 2,3-bisphosphoglycerate-dependent phosphoglycerate mutase: gpmA (CKALI_10565).
Step 9: 2-Phospho-D-glycerate <=> Phosphoenolpyruvate. 2-Phospho-D-glycerate <=> Phosphoenolpyruvate + H2O (R00658, EC 4.2.1.11). Catalysed by enolase 1/2/3: eno (CKALI_08045).
Step 10: Phosphoenolpyruvate <=> Pyruvate. ATP + Pyruvate <=> ADP + Phosphoenolpyruvate (R00200, EC 2.7.1.40). Catalysed by pyruvate kinase: pyk1 (CKALI_07330), pyk2 (CKALI_11545).

## Histidine biosynthesis, PRPP => histidine (module M00026, complete in this genome)
Step 1: 5-Phospho-alpha-D-ribose 1-diphosphate <=> 1-(5-Phospho-D-ribosyl)-ATP. 1-(5-Phospho-D-ribosyl)-ATP + Diphosphate <=> ATP + 5-Phospho-alpha-D-ribose 1-diphosphate (R01071, EC 2.4.2.17). Catalysed by ATP phosphoribosyltransferase: hisG (CKALI_05735).
Step 2: 1-(5-Phospho-D-ribosyl)-ATP <=> Phosphoribosyl-AMP. 1-(5-Phospho-D-ribosyl)-ATP + H2O <=> Phosphoribosyl-AMP + Diphosphate (R04035, EC 3.6.1.31). Catalysed by phosphoribosyl-ATP pyrophosphohydrolase: hisE (CKALI_05740).
Step 3: Phosphoribosyl-AMP <=> 5-(5-Phospho-D-ribosylaminoformimino)-1-(5-phosphoribosyl)-imidazole-4-carboxamide. Phosphoribosyl-AMP + H2O <=> 5-(5-Phospho-D-ribosylaminoformimino)-1-(5-phosphoribosyl)-imidazole-4-carboxamide (R04037, EC 3.5.4.19). Catalysed by phosphoribosyl-AMP cyclohydrolase: CKALI_07350.
Step 4: 5-(5-Phospho-D-ribosylaminoformimino)-1-(5-phosphoribosyl)-imidazole-4-carboxamide <=> N-(5'-Phospho-D-1'-ribulosylformimino)-5-amino-1-(5''-phospho-D-ribosyl)-4-imidazolecarboxamide (R04640, EC 5.3.1.16). Catalysed by phosphoribosyl isomerase A: hisA (CKALI_07365).
Step 5: N-(5'-Phospho-D-1'-ribulosylformimino)-5-amino-1-(5''-phospho-D-ribosyl)-4-imidazolecarboxamide <=> D-erythro-1-(Imidazol-4-yl)glycerol 3-phosphate. N-(5'-Phospho-D-1'-ribulosylformimino)-5-amino-1-(5''-phospho-D-ribosyl)-4-imidazolecarboxamide + L-Glutamine <=> D-erythro-1-(Imidazol-4-yl)glycerol 3-phosphate + 1-(5'-Phosphoribosyl)-5-amino-4-imidazolecarboxamide + L-Glutamate (R04558, EC 4.3.2.10). Catalysed by imidazole glycerol-phosphate synthase subunit HisF: hisF (CKALI_07355); imidazole glycerol-phosphate synthase subunit HisH: hisH (CKALI_07370).
Step 6: D-erythro-1-(Imidazol-4-yl)glycerol 3-phosphate <=> 3-(Imidazol-4-yl)-2-oxopropyl phosphate. D-erythro-1-(Imidazol-4-yl)glycerol 3-phosphate <=> 3-(Imidazol-4-yl)-2-oxopropyl phosphate + H2O (R03457, EC 4.2.1.19). Catalysed by imidazoleglycerol-phosphate dehydratase: hisB (CKALI_07385).
Step 7: 3-(Imidazol-4-yl)-2-oxopropyl phosphate <=> L-Histidinol phosphate. L-Histidinol phosphate + 2-Oxoglutarate <=> 3-(Imidazol-4-yl)-2-oxopropyl phosphate + L-Glutamate (R03243, EC 2.6.1.9). Catalysed by histidinol-phosphate aminotransferase: cobD (CKALI_03830), hisC (CKALI_07390), pat (CKALI_11655).
Step 8: L-Histidinol phosphate <=> L-Histidinol. L-Histidinol phosphate + H2O <=> L-Histidinol + Orthophosphate (R03013, EC 3.1.3.15). Catalysed by histidinol-phosphatase: hisN (CKALI_08885).
Step 9: L-Histidinol <=> L-Histidinal. L-Histidinol + NAD+ <=> L-Histidinal + NADH + H+ (R03012, EC 1.1.1.23). Catalysed by histidinol dehydrogenase: hisD (CKALI_07395).
Step 10: L-Histidinal <=> L-Histidine. L-Histidinal + H2O + NAD+ <=> L-Histidine + NADH + H+ (R01163, EC 1.1.1.23). Catalysed by histidinol dehydrogenase: hisD.
